iEcan (maureencarey/paradigm): Galactolipids metabolism
Organism: an organism or community that the file does not name
18 reactions.
The model file names no subsystems; reactions are grouped by the subsystem or pathway that their identifiers have in BiGG, VMH, KEGG or MetaCyc, so a group may be only a fragment of its pathway.

- 1,2-Diacyl-sn-glycerol (dihexadecanoyl, n-C16:0) + UDPgalactose → H+ + 1,2-Diacyl-3-beta-D-galactosyl-sn-glycerol (n-C16) + UDP in the cytoplasm. UDPgalactose 1,2-diacylglycerol 3-beta-D-galactosyltransferase (n-C16 0), no gene assigned. MetaNetX MNXR101514.
- 1,2-Diacyl-3-beta-D-galactosyl-sn-glycerol (n-C16) + UDPgalactose → Digalactosyl-diacylglycerol(n-C16) + UDP in the cytoplasm. Digalactosyldiacylglycerol synthase (n-C16 0), no gene assigned. MetaNetX MNXR97265.
- 1,2-Diacyl-sn-glycerol (dioctadecanoyl, n-C18:0) + UDPgalactose → H+ + 1,2-Diacyl-3-beta-D-galactosyl-sn-glycerol (n-C18 0) + UDP in the cytoplasm. UDPgalactose 1,2-diacylglycerol 3-beta-D-galactosyltransferase (n-C18 0), no gene assigned. MetaNetX MNXR101516.
- 1,2-Diacyl-3-beta-D-galactosyl-sn-glycerol (n-C18 0) + UDPgalactose → Digalactosyl-diacylglycerol(n-C18 0) + UDP in the cytoplasm. Digalactosyldiacylglycerol synthase (n-C18 0), no gene assigned. MetaNetX MNXR97267.
- 1,2-Diacyl-sn-glycerol (dioctadec-9-enoyl, n-C18 1) + UDPgalactose → H+ + 1,2-Diacyl-3-beta-D-galactosyl-sn-glycerol (n-C18 1) + UDP in the cytoplasm. UDPgalactose 1,2-diacylglycerol 3-beta-D-galactosyltransferase (n-C18 1), no gene assigned. MetaNetX MNXR101518.
- 1,2-Diacyl-3-beta-D-galactosyl-sn-glycerol (n-C18 1) + UDPgalactose → Digalactosyl-diacylglycerol(n-C18 1) + UDP in the cytoplasm. Digalactosyldiacylglycerol synthase (n-C18 1), no gene assigned. MetaNetX MNXR97269.
- 1,2-Diacyl-sn-glycerol (dioctadec-9-12-15-trienoyl, n-C18 3) + UDPgalactose → H+ + 1,2-Diacyl-3-beta-D-galactosyl-sn-glycerol (n-C18 3) + UDP in the cytoplasm. UDPgalactose 1,2-diacylglycerol 3-beta-D-galactosyltransferase (n-C18 3), no gene assigned. MetaNetX MNXR101521.
- 1,2-Diacyl-3-beta-D-galactosyl-sn-glycerol (n-C18 3) + UDPgalactose → Digalactosyl-diacylglycerol(n-C18 3) + UDP in the cytoplasm. Digalactosyldiacylglycerol synthase (n-C18 3), no gene assigned. MetaNetX MNXR97272.
- 1,2-Diacyl-sn-glycerol (dihexadec-9-enoyl, n-C16:1) + UDPgalactose → H+ + 1,2-Diacyl-3-beta-D-galactosyl-sn-glycerol (n-C16 1) + UDP in the cytoplasm. UDPgalactose 1,2-diacylglycerol 3-beta-D-galactosyltransferase (n-C16 1), no gene assigned. MetaNetX MNXR101515.
- 1,2-Diacyl-3-beta-D-galactosyl-sn-glycerol (n-C16 1) + UDPgalactose → Digalactosyl-diacylglycerol(n-C16 1) + UDP in the cytoplasm. Digalactosyldiacylglycerol synthase (n-C16 1), no gene assigned. MetaNetX MNXR97266.
- 1,2-Diacyl-sn-glycerol (dioctadec-11-enoyl, n-C18:1) + UDPgalactose → H+ + 1,2-Diacyl-3-beta-D-galactosyl-sn-glycerol (n-C18 1) + UDP in the cytoplasm. UDPgalactose 1,2-diacylglycerol 3-beta-D-galactosyltransferase (n-C18 1), no gene assigned. MetaNetX MNXR101517.
- 1,2-Diacyl-3-beta-D-galactosyl-sn-glycerol (n-C18 1) + UDPgalactose → Digalactosyl-diacylglycerol(n-C18 1) + UDP in the cytoplasm. Digalactosyldiacylglycerol synthase (n-C18 1), no gene assigned. MetaNetX MNXR97268.
- 1,2-Diacyl-sn-glycerol (dioctadec-9-12-dienoyl, n-C18 2) + UDPgalactose → H+ + 1,2-Diacyl-3-beta-D-galactosyl-sn-glycerol (n-C18 2) + UDP in the cytoplasm. UDPgalactose 1,2-diacylglycerol 3-beta-D-galactosyltransferase (n-C18 2), no gene assigned. MetaNetX MNXR101519.
- 1,2-Diacyl-3-beta-D-galactosyl-sn-glycerol (n-C18 2) + UDPgalactose → Digalactosyl-diacylglycerol(n-C18 2) + UDP in the cytoplasm. Digalactosyldiacylglycerol synthase (n-C18 2), no gene assigned. MetaNetX MNXR97270.
- 1,2-Diacyl-sn-glycerol (dioctadec-6-9-12-trienoyl, n-C18 3) + UDPgalactose → H+ + 1,2-Diacyl-3-beta-D-galactosyl-sn-glycerol (n-C18 3) + UDP in the cytoplasm. UDPgalactose 1,2-diacylglycerol 3-beta-D-galactosyltransferase (n-C18 3), no gene assigned. MetaNetX MNXR101520.
- 1,2-Diacyl-3-beta-D-galactosyl-sn-glycerol (n-C18 3) + UDPgalactose → Digalactosyl-diacylglycerol(n-C18 3) + UDP in the cytoplasm. Digalactosyldiacylglycerol synthase (n-C18 3), no gene assigned. MetaNetX MNXR97271.
- 1,2-Diacyl-sn-glycerol (dioctadec-6-9-12-15-tetraenoyl, n-C18 4) + UDPgalactose → H+ + 1,2-Diacyl-3-beta-D-galactosyl-sn-glycerol (n-C18 4) + UDP in the cytoplasm. UDPgalactose 1,2-diacylglycerol 3-beta-D-galactosyltransferase (n-C18 4), no gene assigned. MetaNetX MNXR101522.
- 1,2-Diacyl-3-beta-D-galactosyl-sn-glycerol (n-C18 4) + UDPgalactose → Digalactosyl-diacylglycerol(n-C18 4) + UDP in the cytoplasm. Digalactosyldiacylglycerol synthase (n-C18 4), no gene assigned. MetaNetX MNXR97273.